filtered-Reactions.tbl (DriesClose/Validation-PaRMMoSaHN): poly(glycerol phosphate) wall teichoic acid biosynthesis
Organism: an organism or community that the file does not name
5 reactions and 17 genes.

reaction | equation | compartment | EC | gene rule | PMID
ATP phosphohydrolase (protein-secreting) | H2O + ATP -> Phosphate + H+ + ADP | cytosol | 7.1.2.2, 3.6.3.14 | (BCPNCO_14665 and BCPNCO_14675) or BCPNCO_03545 or BCPNCO_08085 or BCPNCO_08355 or BCPNCO_08820 or BCPNCO_11130 or BCPNCO_11895 or BCPNCO_12245 or BCPNCO_14115 or BCPNCO_14120 or BCPNCO_16770 or BCPNCO_17450 or BCPNCO_19485 | -
UDP-N-acetyl-D-glucosamine 2-epimerase | H2O + UDP-N-acetylglucosamine -> UDP + N-Acetyl-D-mannosamine | cytosol | 5.1.3.14 | BCPNCO_14710 or BCPNCO_15645 | -
UDP-N-acetyl-D-glucosamine 2-epimerase | UDP-N-acetylglucosamine <-> UDP-N-acetyl-D-mannosamine | cytosol | 5.1.3.14 | BCPNCO_14710 or BCPNCO_15645 | -
N-acetyl-D-mannosamine N-acetylmannosaminohydrolase | H2O + UDP-N-acetyl-D-mannosamine -> UDP + N-Acetyl-D-mannosamine | cytosol | 5.1.3.14 | BCPNCO_14710 or BCPNCO_15645 | -
UDP-N-acetyl-D-glucosamine:undecaprenyl-phosphate N-acetyl-D-glucosamine phosphotransferase | UDP-N-acetylglucosamine + Undecaprenylphosphate <-> UMP + Undecaprenyl diphospho N-acetyl-glucosamine | cytosol | 2.7.8.33 | BCPNCO_14715 | -